Valine, leucine and isoleucine biosynthesis in Helicobacter pylori PeCan4
Subsystem of 765963.4 (emmamglass/PATHGENN), a genome-scale metabolic model of Helicobacter pylori PeCan4. It holds 5 reactions and 1 gene.
The model file names no subsystems; reactions are grouped by the subsystem or pathway that their identifiers have in BiGG, VMH, KEGG or MetaCyc, so a group may be only a fragment of its pathway.
The model names genes by KEGG entries, such as hpc:HPPC_01675. These are probably homologs, not this organism's own genes.

1. (R)-2,3-Dihydroxy-3-methylbutanoate:NADP+ oxidoreductase (isomerizing), EC 1.1.1.86
   (2S)-2-hydroxy-2-methyl-3-oxobutanoate + NADPH + H+ <=> (2R)-2,3-dihydroxy-3-methylbutanoate + NADP  (cytosol)
   Genes: hpc:HPPC_01675

2. (S)-2-Acetolactate methylmutase, EC 1.1.1.86, 5.4.99.3
   (2S)-2-hydroxy-2-methyl-3-oxobutanoate <=> 2-Oxo-3-hydroxyisovalerate  (cytosol)
   Genes: hpc:HPPC_01675

3. (R)-2,3-Dihydroxy-3-methylbutanoate:NADP+ oxidoreductase, EC 1.1.1.86
   NADP + 2,3-Dihydroxy-isovalerate <=> NADPH + H+ + 2-Oxo-3-hydroxyisovalerate  (cytosol)
   Genes: hpc:HPPC_01675

4. (S)-2-Aceto-2-hydroxybutanoate:NADP+ oxidoreductase (isomerizing), EC 1.1.1.86, 5.4.99.3
   2-Aceto-2-hydroxybutanoate <=> (R)-3-Hydroxy-3-methyl-2-oxopentanoate  (cytosol)
   Genes: hpc:HPPC_01675

5. (R)-2,3-Dihydroxy-3-methylpentanoate:NADP+ oxidoreductase, EC 1.1.1.86
   2,3-Dihydroxy-3-methylvalerate + NADP <=> NADPH + H+ + (R)-3-Hydroxy-3-methyl-2-oxopentanoate  (cytosol)
   Genes: hpc:HPPC_01675